Pyruvate metabolism in an organism or community that the file does not name
Subsystem of H. lacustris strain nies (asaldivar93/haematococcus_lacustris), a genome-scale metabolic model of an organism or community that the file does not name. It holds 14 reactions and 11 genes.
The model file names no subsystems; reactions are grouped by the subsystem or pathway that their identifiers have in BiGG, VMH, KEGG or MetaCyc, so a group may be only a fragment of its pathway.

1. acetyl-CoA synthetase, EC 6.2.1.1, 6.2.1.17
   acetate + ATP + CoA → acetyl-CoA + AMP + diphosphate  (cytoplasm)
   Genes: KAJ9519883.1

2. acetate kinase, chloroplast, EC 2.7.2.1, 2.7.2.15, 2.7.2.2
   acetate + ATP ⇌ acetyl phosphate + ADP  (chloroplast)
   Genes: KAJ9515494.1

3. acetate kinase, mitochondrial, EC 2.7.2.1, 2.7.2.15, 2.7.2.2
   acetate + ATP ⇌ acetyl phosphate + ADP  (mitochondrion)
   Genes: KAJ9515494.1

4. L-lactate dehydrogenase, EC 1.1.1.27, 1.1.1.28
   (S)-lactate + NAD(+) ⇌ H+ + NADH + pyruvate  (chloroplast)
   Genes: KAJ9515540.1

5. pyruvate formate lyase, EC 2.3.1.54
   CoA + pyruvate → acetyl-CoA + formate  (chloroplast)
   Genes: KAJ9523350.1

6. 2-isopropylmalate synthase, chloroplast, EC 2.3.3.13, 4.1.3.12
   3-methyl-2-oxobutanoate + acetyl-CoA + H2O → (2S)-2-isopropylmalate + CoA + H+  (chloroplast)
   Genes: KAJ9522811.1

7. Acetyl-CoA carboxylase, EC 6.4.1.2
   acetyl-CoA + ATP + hydrogencarbonate → malonyl-CoA + ADP + phosphate  (chloroplast)
   Genes: KAJ9513013.1

8. alcohol dehydrogenase (ethanol, NADP), chloroplast, EC 1.1.1.1, 1.1.1.184, 1.1.1.2, 1.1.1.21, 1.1.1.71
   acetaldehyde + H+ + NADPH → ethanol + NADP(+)  (chloroplast)
   Genes: KAJ9506442.1

9. L-lactate dehydrogenase (cytochrome)
   2 Ferricytochrome c + (S)-lactate → 2 Ferrocytochrome + 2 H+ + pyruvate  (mitochondrion)
   Genes: KAJ9510897.1

10. Formate C-acetyltransferase, mitochondrial, EC 2.3.1.54
   CoA + pyruvate → acetyl-CoA + formate  (mitochondrion)
   Genes: KAJ9523350.1

11. acetaldehyde-CoA dehydrogenase, mitochondrial
   acetyl-CoA + 2 H+ + 2 NADH → CoA + ethanol + 2 NAD(+)  (mitochondrion)
   Genes: KAJ9514286.1

12. pyruvate carboxy-lyase (acetaldehyde-forming), EC 4.1.1.1, 4.1.1.7, 4.1.1.74, 4.1.1.82
   H+ + pyruvate → acetaldehyde + CO2  (mitochondrion)
   Genes: KAJ9505178.1

13. D-lactate dehydrogenase (cytochrome)
   2 Ferricytochrome c + (R)-lactate → 2 Ferrocytochrome + 2 H+ + pyruvate  (mitochondrion)
   Genes: KAJ9532127.1

14. L-Lactate dehydrogenase (ferricytochrome)
   2 Ferricytochrome c + (S)-lactate → 2 Ferrocytochrome + 2 H+ + pyruvate  (glyoxysome)
   Genes: KAJ9510897.1